One subsystem of Glutamicibacter_sp_S15_bc15_testmultiplegenomes (TheMEMOLab/SalmonMicrobialGenomeAtlas_SMGA), a genome-scale metabolic model of an organism or community that the file does not name: 3 reactions and 6 genes.

1. Superoxide Dismutase, EC 1.15.1.1
   2 H+ + 2 superoxide => Hydrogen peroxide + O2  (cytosol)
   Genes: Glutamicibacter_sp._S15_bc15__testmultiplegenomes.RAST.CDS.2778

2. hydrogen peroxide reductase (thioredoxin), EC 1.11.1.15, 1.11.1.16
   Hydrogen peroxide + Reduced thioredoxin => 2 H2O + Oxidized thioredoxin  (cytosol)
   Genes: Glutamicibacter_sp._S15_bc15__testmultiplegenomes.RAST.CDS.2081 or Glutamicibacter_sp._S15_bc15__testmultiplegenomes.RAST.CDS.44

3. Hydrogen-Peroxide:Hydrogen-Peroxide Oxidoreductase Ec:1.11.1.6
   2 Hydrogen peroxide => 2 H2O + O2  (cytosol)
   Genes: Glutamicibacter_sp._S15_bc15__testmultiplegenomes.RAST.CDS.779 or Glutamicibacter_sp._S15_bc15__testmultiplegenomes.RAST.CDS.1255 or Glutamicibacter_sp._S15_bc15__testmultiplegenomes.RAST.CDS.2197

Genes: Glutamicibacter_sp._S15_bc15__testmultiplegenomes.RAST.CDS.2778, Glutamicibacter_sp._S15_bc15__testmultiplegenomes.RAST.CDS.2081, Glutamicibacter_sp._S15_bc15__testmultiplegenomes.RAST.CDS.44, Glutamicibacter_sp._S15_bc15__testmultiplegenomes.RAST.CDS.779, Glutamicibacter_sp._S15_bc15__testmultiplegenomes.RAST.CDS.1255, Glutamicibacter_sp._S15_bc15__testmultiplegenomes.RAST.CDS.2197

Subsystem: ROS detoxification